# Fructose and mannose metabolism - Streptomyces sp. CMC78
KEGG pathway stcm00051
Organism: Streptomyces sp. CMC78 (Prokaryotes > Bacteria > Actinomycetota > Streptomyces)
The steps and any description are KEGG's general ones. This genome's genes are matched to them by orthology.
Only part of this genome's gene assignments is listed here.
Class: Metabolism > Carbohydrate metabolism

[GDP-Man biosynthesis, Fru-6P => GDP-Man (module M01000, complete in this genome)]
(1) D-Fructose 6-phosphate <=> D-Mannose 6-phosphate. Reaction R00772.
(2) D-Mannose 6-phosphate <=> D-Mannose 1-phosphate (R01818, EC 5.4.2.8). Catalysed by mannose-1-phosphate guanylyltransferase / phosphomannomutase: SCMC78_65170.
(3) D-Mannose 1-phosphate => GDP-mannose. GTP + D-Mannose 1-phosphate <=> Diphosphate + GDP-mannose (R00885, EC 2.7.7.13). Catalysed by mannose-1-phosphate guanylyltransferase / phosphomannomutase: SCMC78_65170.

[Further reactions]
GDP-mannose => GDP-4-dehydro-6-deoxy-D-mannose. GDP-mannose <=> GDP-4-dehydro-6-deoxy-D-mannose + H2O (R00888, EC 4.2.1.47). Catalysed by GDPmannose 4,6-dehydratase: gmd (SCMC78_13390).
D-Fructose => D-Fructose 6-phosphate. ATP + D-Fructose <=> ADP + D-Fructose 6-phosphate (R00760, EC 2.7.1.4). Catalysed by fructokinase: SCMC78_02340.
D-Fructose 1,6-bisphosphate => D-Fructose 6-phosphate. D-Fructose 1,6-bisphosphate + H2O <=> D-Fructose 6-phosphate + Orthophosphate (R00762, EC 3.1.3.11). Catalysed by fructose-1,6-bisphosphatase II: glpX (SCMC78_23210).
D-Glyceraldehyde 3-phosphate <=> Glycerone phosphate (R01015, EC 5.3.1.1). Catalysed by triosephosphate isomerase (TIM): tpiA (SCMC78_58420).
D-Fructose 1-phosphate => D-Fructose 1,6-bisphosphate. ATP + D-Fructose 1-phosphate <=> ADP + D-Fructose 1,6-bisphosphate (R13203, EC 2.7.1.56). Catalysed by 1-phosphofructokinase: pfkB (SCMC78_72810).
L-Rhamnose <=> L-Rhamnulose (R02437, EC 5.3.1.14). Catalysed by L-rhamnose isomerase / sugar isomerase: rhaI (SCMC78_03460).
L-Rhamnulose => L-Rhamnulose 1-phosphate. ATP + L-Rhamnulose <=> ADP + L-Rhamnulose 1-phosphate (R03014, EC 2.7.1.5). Catalysed by rhamnulokinase: SCMC78_03440.
alpha-D-Glucose <=> D-Fructose (R00878, EC 5.3.1.5). Catalysed by xylose isomerase: xylA (SCMC78_07720).

[Modules complete in this genome]
GDP-Man biosynthesis, Fru-6P => GDP-Man (M01000)
